Cofactor and Prosthetic Group Biosynthesis in Achromobacter xylosoxidans (part 2 of 2)
Subsystem of Achromobacter xylosoxidans PCF1_G1423 (cristalzucsd/Achromobacter_xylosoxidans), a genome-scale metabolic model of Achromobacter xylosoxidans. It holds 191 reactions and 164 genes.
The model file names no subsystems; reactions are grouped by the subsystem or pathway that their identifiers have in BiGG, VMH, KEGG or MetaCyc, so a group may be only a fragment of its pathway.

97. 5-amino-6-(5-phosphoribosylamino)uracil reductase (APRAUR), EC 1.1.1.193
   H+ + 5-Amino-6-(5'-phosphoribosylamino)uracil + NADPH -> NADP+ + 5-Amino-6-(5'-phosphoribitylamino)uracil  (cytoplasm)
   Genes: fig|222.448.peg.5318
   Rhea 17848, 17846; KEGG R03458; MetaNetX MNXR95898

98. Pyrimidine phosphatase (PMDPHT), EC 3.1.3.104, 3.1.3.-
   H2O + 5-Amino-6-(5'-phosphoribitylamino)uracil -> Phosphate + 4-(1-D-Ribitylamino)-5-aminouracil  (cytoplasm)
   Rhea 25197, 25200; KEGG R07280; MetaNetX MNXR96145

99. 4-amino-4-deoxychorismate synthase (ADCS), EC 2.6.1.85
   Chorismate + L-Glutamine -> L-Glutamate + 4-amino-4-deoxychorismate  (cytoplasm)
   Genes: fig|222.448.peg.4974 and (fig|222.448.peg.5656 or fig|222.448.peg.5657)
   Rhea 11672, 11675; KEGG R01716; MetaNetX MNXR95440

100. 4-aminobenzoate synthase (ADCL), EC 4.1.3.38
   4-amino-4-deoxychorismate -> H+ + Pyruvate + 4-Aminobenzoate  (cytoplasm)
   Rhea 16201, 16203; KEGG R05553; MetaNetX MNXR95436

101. Dihydropteroate synthase (DHPS2), EC 2.5.1.15
   6-hydroxymethyl-dihydropterin pyrophosphate + 4-Aminobenzoate -> Diphosphate + Dihydropteroate  (cytoplasm)
   Genes: fig|222.448.peg.3078
   Rhea 19950, 19949; KEGG R03067; MetaNetX MNXR140085

102. Dihydrofolate synthase (DHFS), EC 6.3.2.12, 6.3.2.17
   ATP + L-Glutamate + Dihydropteroate -> H+ + ADP + Phosphate + 7,8-Dihydrofolate  (cytoplasm)
   Genes: fig|222.448.peg.691
   Rhea 23585, 23587; KEGG R02237; MetaNetX MNXR140043

103. Dihydrofolate reductase (DHFR), EC 1.5.1.3
   H+ + NADPH + 7,8-Dihydrofolate <-> 5,6,7,8-Tetrahydrofolate + NADP+  (cytoplasm)
   Genes: fig|222.448.peg.3742
   Rhea 15010, 15009; KEGG R00939; MetaNetX MNXR97401

104. P-aminobenzoyl-glutamate hydrolase (4ABZGLUH)
   H2O + 4-aminobenzoyl-glutamate <-> L-Glutamate + 4-Aminobenzoate  (cytoplasm)
   Genes: fig|222.448.peg.6327

105. Glutamyl-tRNA synthetase (GLUTRS), EC 6.1.1.17, 6.1.1.24
   ATP + L-Glutamate + TRNA (Glu) -> L-Glutamyl-tRNA(Glu) + Diphosphate + AMP  (cytoplasm)
   Genes: fig|222.448.peg.5285
   KEGG R05578; MetaNetX MNXR100295

106. Glutamyl-tRNA reductase (GLUTRR), EC 1.2.1.70
   H+ + L-Glutamyl-tRNA(Glu) + NADPH -> L-Glutamate 1-semialdehyde + NADP+ + TRNA (Glu)  (cytoplasm)
   Genes: fig|222.448.peg.4052
   KEGG R04109; MetaNetX MNXR100294

107. Glutamate-1-semialdehyde aminotransferase (G1SAT), EC 5.4.3.8
   L-Glutamate 1-semialdehyde <-> 5-Amino-4-oxopentanoate  (cytoplasm)
   Genes: fig|222.448.peg.5228
   Rhea 14265, 14267; KEGG R02272; MetaNetX MNXR99850

108. Porphobilinogen synthase (PPBNGS), EC 4.2.1.24
   2 5-Amino-4-oxopentanoate -> H+ + 2 H2O + Porphobilinogen  (cytoplasm)
   Genes: fig|222.448.peg.4414
   Rhea 24064, 24066; KEGG R00036; MetaNetX MNXR103095

109. Hydroxymethylbilane synthase (HMBS), EC 2.5.1.61, 4.3.1.8
   H2O + 4 Porphobilinogen -> 4 Ammonium + Hydroxymethylbilane  (cytoplasm)
   Genes: fig|222.448.peg.6407
   Rhea 13187, 13186; KEGG R00084; MetaNetX MNXR100658

110. Uroporphyrinogen-III synthase (UPP3S), EC 4.2.1.75
   Hydroxymethylbilane -> Uroporphyrinogen III + H2O  (cytoplasm)
   Genes: fig|222.448.peg.6408 or fig|222.448.peg.6408
   Rhea 18966, 18968; KEGG R03165; MetaNetX MNXR105139

111. Uroporphyrinogen decarboxylase (uroporphyrinogen III) (UPPDC1), EC 4.1.1.37
   4 H+ + Uroporphyrinogen III -> Coproporphyrinogen III + 4 CO2  (cytoplasm)
   Genes: fig|222.448.peg.5011
   Rhea 19868, 19865; KEGG R03197; MetaNetX MNXR105140

112. Oxygen Independent coproporphyrinogen-III oxidase (CPPPGO2), EC 1.3.98.3, 1.3.99.22
   2 S-Adenosyl-L-methionine + Coproporphyrinogen III -> 2 L-Methionine + 2 5'-Deoxyadenosine + Protoporphyrinogen IX + 2 CO2  (cytoplasm)
   Genes: fig|222.448.peg.194
   Rhea 15425, 15427; KEGG R06895; MetaNetX MNXR96881

113. Protoporphyrinogen oxidase (aerobic) (PPPGO), EC 1.3.3.4
   1.5 O2 + Protoporphyrinogen IX -> Protoporphyrin + 3 H2O  (cytoplasm)
   Genes: fig|222.448.peg.2253
   MetaNetX MNXR103128

114. Protoporphyrinogen oxidase (anaerobic) (PPPGO3), EC 1.3.3.4
   3 Fumarate + Protoporphyrinogen IX -> Protoporphyrin + 3 Succinate  (cytoplasm)
   MetaNetX MNXR103130

115. Coproporphyrinogen oxidase (O2 required) (CPPPGO), EC 1.3.3.3
   2 H+ + O2 + Coproporphyrinogen III -> 2 H2O + Protoporphyrinogen IX + 2 CO2  (cytoplasm)
   Genes: fig|222.448.peg.11
   Rhea 18257, 18258; KEGG R03220; MetaNetX MNXR96880

116. Uroporphyrinogen methyltransferase (UPP3MT), EC 2.1.1.107
   2 S-Adenosyl-L-methionine + Uroporphyrinogen III -> H+ + Dihydrosirohydrochlorin + 2 S-Adenosyl-L-homocysteine  (cytoplasm)
   Genes: fig|222.448.peg.6409
   Rhea 32462, 32461; KEGG R03194; MetaNetX MNXR105137

117. Sirohydrochlorin dehydrogenase (NAD) (SHCHD2), EC 1.3.1.76
   NAD+ + Dihydrosirohydrochlorin -> H+ + Sirohydrochlorin + NADH  (cytoplasm)
   Rhea 15613, 15614; KEGG R03947; MetaNetX MNXR104373

118. O-Phospho-4-hydroxy-L-threonine:2-oxoglutarate aminotransferase (OHPBAT), EC 2.6.1.52
   2-Oxo-3-hydroxy-4-phosphobutanoate + L-Glutamate <-> 2-Oxoglutarate + O-Phospho-4-hydroxy-L-threonine  (cytoplasm)
   Genes: fig|222.448.peg.6231
   Rhea 16576, 16575; KEGG R05085; MetaNetX MNXR102169

119. Gamma-glutamylcysteine synthetase (GLUCYS), EC 6.3.2.2
   L-Cysteine + ATP + L-Glutamate -> H+ + ADP + Phosphate + Gamma-L-Glutamyl-L-cysteine  (cytoplasm)
   Genes: fig|222.448.peg.5074
   Rhea 13285, 13287; KEGG R00894; MetaNetX MNXR100074

120. Glutathione synthetase (GTHS), EC 6.3.2.3
   ATP + Glycine + Gamma-L-Glutamyl-L-cysteine -> H+ + Reduced glutathione + ADP + Phosphate  (cytoplasm)
   Genes: fig|222.448.peg.201
   Rhea 13558, 13557; KEGG R00497; MetaNetX MNXR100450

121. FAD reductase (FADRx), EC 1.5.1.37, 1.5.1.36, 1.5.1.45
   H+ + NADH + FAD -> FADH2 + NAD+  (cytoplasm)
   Genes: fig|222.448.peg.61
   Rhea 30150, 30149; KEGG R09748; MetaNetX MNXR99215

122. GTP diphosphokinase (GTPDPK), EC 2.7.6.5
   ATP + GTP -> H+ + Guanosine 3'-diphosphate 5'-triphosphate + AMP  (cytoplasm)
   Genes: fig|222.448.peg.6039
   Rhea 22091, 22089; KEGG R00429; MetaNetX MNXR100457

123. Guanosine-5'-triphosphate,3'-diphosphate diphosphatase (GTPDPDP), EC 3.6.1.40, 3.6.1.11
   Guanosine 3'-diphosphate 5'-triphosphate + H2O -> H+ + Phosphate + Guanosine 3',5'-bis(diphosphate)  (cytoplasm)
   Genes: fig|222.448.peg.3072 or fig|222.448.peg.3073
   Rhea 13074, 13073; KEGG R03409; MetaNetX MNXR100099

124. Guanosine-3',5'-bis(diphosphate) 3'-diphosphatase (PPGPPDP), EC 3.1.7.2
   H2O + Guanosine 3',5'-bis(diphosphate) -> GDP + Diphosphate  (cytoplasm)
   Genes: fig|222.448.peg.1353
   Rhea 14254, 14255; KEGG R00336; MetaNetX MNXR103109

125. Guanosine 3'-diphosphate 5'-triphosphate 3'-diphosphatase (GDPTPDP), EC 3.1.7.2
   Guanosine 3'-diphosphate 5'-triphosphate + H2O -> Diphosphate + GTP  (cytoplasm)
   Genes: fig|222.448.peg.1353
   Rhea 33058, 33057; MetaNetX MNXR100094

126. Hydroxyethylthiazole kinase (HETZK), EC 2.7.1.50
   ATP + 4-Methyl-5-(2-hydroxyethyl)-thiazole -> H+ + ADP + 4-Methyl-5-(2-phosphoethyl)-thiazole  (cytoplasm)
   Genes: fig|222.448.peg.2027
   Rhea 24213, 24215; KEGG R04448; MetaNetX MNXR100611

127. Acyl-carrier protein synthase (ACPS1), EC 2.7.8.7
   Apoprotein + CoA -> H+ + Adenosine 3',5'-bisphosphate + Acyl carrier protein  (cytoplasm)
   Genes: fig|222.448.peg.2916
   MetaNetX MNXR95403

128. Aspartate 1-decarboxylase (ASP1DC), EC 4.1.1.15, 4.1.1.11
   H+ + L-Aspartate -> Beta-Alanine + CO2  (cytoplasm)
   Genes: fig|222.448.peg.60
   Rhea 19500, 19499; KEGG R00489; MetaNetX MNXR96077

129. Pantothenate synthase (PANTS), EC 6.3.2.1
   Beta-Alanine + ATP + (R)-Pantoate -> H+ + (R)-Pantothenate + Diphosphate + AMP  (cytoplasm)
   Genes: fig|222.448.peg.5173
   Rhea 10914, 10913; KEGG R02473; MetaNetX MNXR102345

130. Pantothenate kinase (PNTK), EC 2.7.1.33
   (R)-Pantothenate + ATP -> H+ + ADP + D-4'-Phosphopantothenate  (cytoplasm)
   Genes: fig|222.448.peg.4317
   Rhea 16376, 16375; KEGG R03018; MetaNetX MNXR103050

131. Phosphopantothenate-cysteine ligase (PPNCL2), EC 6.3.2.5
   CTP + L-Cysteine + D-4'-Phosphopantothenate -> H+ + Diphosphate + CMP + N-((R)-4-Phosphopantothenoyl)-L-cysteine  (cytoplasm)
   Genes: fig|222.448.peg.2151
   Rhea 19399, 19400; KEGG R04231; MetaNetX MNXR103119

132. Phosphopantothenoylcysteine decarboxylase (PPCDC), EC 4.1.1.36
   H+ + N-((R)-4-Phosphopantothenoyl)-L-cysteine -> Pantetheine 4'-phosphate + CO2  (cytoplasm)
   Genes: fig|222.448.peg.2151
   Rhea 16793, 16796; KEGG R03269; MetaNetX MNXR103098

133. Pantetheine-phosphate adenylyltransferase (PTPATi), EC 2.7.7.3
   H+ + Pantetheine 4'-phosphate + ATP -> Diphosphate + Dephospho-CoA  (cytoplasm)
   Genes: fig|222.448.peg.3676
   Rhea 19803, 19802; KEGG R03035; MetaNetX MNXR95892

134. Dephospho-CoA kinase (DPCOAK), EC 2.7.1.24
   ATP + Dephospho-CoA -> H+ + ADP + CoA  (cytoplasm)
   Genes: fig|222.448.peg.5177
   Rhea 18248, 18245; KEGG R00130; MetaNetX MNXR97762

135. NAD synthase (nh3) (NADS1), EC 6.3.5.1, 6.3.1.5
   Ammonium + ATP + Deamino-NAD+ -> H+ + NAD+ + Diphosphate + AMP  (cytoplasm)
   Genes: fig|222.448.peg.547
   Rhea 21188, 21190; KEGG R00189; MetaNetX MNXR101897

136. 1-Deoxy-D-xylulose kinase (DXYLK), EC 2.7.1
   1-deoxy-D-xylulose + ATP -> H+ + ADP + 1-deoxy-D-xylulose 5-phosphate  (cytoplasm)
   Genes: fig|222.448.peg.5167
   Rhea 27991, 27990; MetaNetX MNXR97832

137. Thiamine kinase (TMK), EC 2.7.1.89
   ATP + Thiamin -> H+ + ADP + Thiamin monophosphate  (cytoplasm)
   Genes: fig|222.448.peg.5231 or fig|222.448.peg.4234
   MetaNetX MNXR138875

138. GTP cyclohydrolase I (GTPCI), EC 3.5.4.16
   H2O + GTP -> H+ + 2-Amino-4-hydroxy-6-(erythro-1,2,3-trihydroxypropyl)dihydropteridine triphosphate + Formate  (cytoplasm)
   Genes: fig|222.448.peg.6359 or fig|222.448.peg.6360 or fig|222.448.peg.804
   Rhea 17476, 17473; KEGG R00424; MetaNetX MNXR100453

139. Dihydroneopterin triphosphate pyrophosphatase (DNTPPA), EC 3.6.1.67
   H2O + 2-Amino-4-hydroxy-6-(erythro-1,2,3-trihydroxypropyl)dihydropteridine triphosphate -> H+ + Dihydroneopterin monophosphate + Diphosphate  (cytoplasm)
   Genes: fig|222.448.peg.5195
   Rhea 25302, 25305; KEGG R04638; MetaNetX MNXR97680

140. Dihydroneopterin monophosphate dephosphorylase (DNMPPA), EC 3.6.1.-
   Dihydroneopterin monophosphate + H2O -> Phosphate + Dihydroneopterin  (cytoplasm)
   Rhea 25308, 25309; KEGG R04621; MetaNetX MNXR126238

141. Dihydroneopterin epimerase (DHNPTE)
   Dihydroneopterin <-> Dihydromonapterin  (cytoplasm)
   Genes: fig|222.448.peg.4988
   MetaNetX MNXR138236

142. Dihydroneopterin aldolase reversible (DHNPA2r), EC 4.1.2.25
   Dihydroneopterin <-> 6-hydroxymethyl dihydropterin + Glycolaldehyde  (cytoplasm)
   Genes: fig|222.448.peg.4988
   Rhea 10541, 10540; KEGG R03504; MetaNetX MNXR125603

143. 6-hydroxymethyl-dihydropterin pyrophosphokinase (HPPK2), EC 2.7.6.3
   ATP + 6-hydroxymethyl dihydropterin -> H+ + 6-hydroxymethyl-dihydropterin pyrophosphate + AMP  (cytoplasm)
   Genes: fig|222.448.peg.5611
   Rhea 11413, 11412; KEGG R03503; MetaNetX MNXR100694

144. 6-carboxy-5,6,7,8-tetrahydropterin synthase (CPH4S), EC 4.1.2.50
   H2O + 2-Amino-4-hydroxy-6-(erythro-1,2,3-trihydroxypropyl)dihydropteridine triphosphate -> H+ + Inorganic triphosphate + 6-carboxy-5,6,7,8-tetrahydropterin + Acetaldehyde  (cytoplasm)
   Genes: fig|222.448.peg.1496
   Rhea 27969, 27968; KEGG R09959; MetaNetX MNXR95095

145. Cob(I)alamin adenosyltransferase (CBLAT), EC 2.5.1.17
   H+ + Cob(I)alamin + ATP <-> Adenosylcobalamin + Inorganic triphosphate  (cytoplasm)
   Genes: fig|222.448.peg.4302
   KEGG R01492; MetaNetX MNXR96476

146. Cobinamide adenyltransferase (CBIAT), EC 2.5.1.17
   H+ + ATP + Cobinamide <-> Inorganic triphosphate + Adenosyl cobinamide  (cytoplasm)
   Genes: fig|222.448.peg.4302
   MetaNetX MNXR96465

147. Adenosyl cobinamide kinase (ADOCBIK), EC 2.7.1.156
   ATP + Adenosyl cobinamide -> H+ + ADP + Adenosyl cobinamide phosphate  (cytoplasm)
   Genes: fig|222.448.peg.4397
   KEGG R05221; MetaNetX MNXR95465

148. GDP diphosphokinase (GDPDPK), EC 2.7.6.5
   ATP + GDP -> H+ + Guanosine 3',5'-bis(diphosphate) + AMP  (cytoplasm)
   Genes: fig|222.448.peg.6039
   Rhea 28098, 28101; MetaNetX MNXR100088

149. NADP phosphatase (NADPPPS), EC 3.1.3.2, 3.1.3.-, 3.1.3.1
   NADP+ + H2O -> NAD+ + Phosphate  (cytoplasm)
   Genes: fig|222.448.peg.566 or fig|222.448.peg.2674
   Rhea 28050, 28052; KEGG R00118; MetaNetX MNXR101798

150. Erythrose 4-phosphate dehydrogenase (E4PD), EC 1.2.1.72
   NAD+ + D-Erythrose 4-phosphate + H2O <-> 2 H+ + NADH + 4-Phospho-D-erythronate  (cytoplasm)
   Genes: fig|222.448.peg.3235
   Rhea 12058, 12057; KEGG R01825; MetaNetX MNXR97842

151. Erythronate 4-phosphate (4per) dehydrogenase (PERD), EC 1.1.1.290
   NAD+ + 4-Phospho-D-erythronate <-> H+ + 2-Oxo-3-hydroxy-4-phosphobutanoate + NADH  (cytoplasm)
   Genes: fig|222.448.peg.4573 or fig|222.448.peg.4985 or fig|222.448.peg.5087 or fig|222.448.peg.5104 or fig|222.448.peg.5463 or fig|222.448.peg.375 or fig|222.448.peg.383 or fig|222.448.peg.384 or fig|222.448.peg.1182 or fig|222.448.peg.1866 or fig|222.448.peg.2237 or fig|222.448.peg.2296
   Rhea 18831, 18830; KEGG R04210; MetaNetX MNXR102495

152. FAD reductase (FADRx2), EC 1.5.1.45, 1.5.1.30
   H+ + NADPH + FAD -> FADH2 + NADP+  (cytoplasm)
   Genes: fig|222.448.peg.3147
   Rhea 30154, 30151; KEGG R09520; MetaNetX MNXR99216

153. Glutathione hydralase (periplasmic) (GTHRDHpp), EC 3.4.19.13
   H2O + Reduced glutathione -> Cys Gly + L-Glutamate  (periplasm)
   Genes: fig|222.448.peg.5633
   Rhea 28809, 28808; KEGG R00494; MetaNetX MNXR100136

154. S-adenosylmethione:2-demthylmenaquinole methyltransferase (menaquinone 8) (AMMQLT8), EC 2.1.1.163
   S-Adenosyl-L-methionine + 2-Demethylmenaquinol 8 -> H+ + S-Adenosyl-L-homocysteine + Menaquinol 8  (cytoplasm)
   Genes: fig|222.448.peg.5113
   Rhea 30064, 30063; MetaNetX MNXR95819

155. 7-cyano-7-carbaguanine synthase (CCGS), EC 6.3.4.20
   Ammonium + ATP + 7-deaza-7-carboxyguanine -> 7-cyano-7-carbaguanine + H+ + ADP + Phosphate + H2O  (cytoplasm)
   Genes: fig|222.448.peg.4000
   Rhea 27985, 27984; KEGG R09978; MetaNetX MNXR96492

156. 7-cyano-7-deazaguanine reductase (CDGR), EC 1.7.1.13
   7-cyano-7-carbaguanine + 3 H+ + 2 NADPH -> 7-aminomethyl-7-deazaguanine + 2 NADP+  (cytoplasm)
   Genes: fig|222.448.peg.2907
   Rhea 13410, 13411; KEGG R07605; MetaNetX MNXR96521

157. SUF [4Fe-4S] Transfer (S4FE4ST)
   4 H+ + SufBCD with bound [4Fe-4S] cluster -> SufBCD scaffold complex + [4Fe-4S] iron-sulfur cluster  (cytoplasm)
   Genes: fig|222.448.peg.2071
   MetaNetX MNXR104172

158. Cyclic pyranopterin monophosphate synthase (CPMPS), EC 4.1.99.18
   H2O + GTP -> Cyclic pyranopterin monophosphate + Diphosphate  (cytoplasm)
   Genes: fig|222.448.peg.859 and fig|222.448.peg.3293
   MetaNetX MNXR142714

159. Lipoyl(octanoyl) transferase (LIPOCT)
   H+ + Octanoyl-ACP (n-C8:0ACP) -> Octanoate (protein bound) + Acyl carrier protein  (cytoplasm)
   Genes: fig|222.448.peg.4307
   MetaNetX MNXR101089

160. Lipoate-ATP adenylate transferase (LIPATPT), EC 6.3.1.20, 2.7.7.63
   ATP + Lipoate -> Diphosphate + Lipoyl-AMP  (cytoplasm)
   Genes: fig|222.448.peg.757
   Rhea 12914, 12915; KEGG R07770; MetaNetX MNXR101081

161. 1,4-dihydroxy-2-napthoyl-CoA synthase (DHNCOAS)
   H+ + O-Succinylbenzoyl-CoA -> H2O + 1,4-dihydroxy-2-napthoyl-CoA  (cytoplasm)
   Genes: fig|222.448.peg.357
   MetaNetX MNXR97412

162. 1,4-dihydroxy-2-napthoyl-CoA thioesterase (DHNCOAT)
   H2O + 1,4-dihydroxy-2-napthoyl-CoA -> H+ + 1,4-Dihydroxy-2-naphthoate + CoA  (cytoplasm)
   Genes: fig|222.448.peg.5455
   MetaNetX MNXR97413

163. Tyrosine lyase (TYRL), EC 4.1.99.19
   L-Tyrosine + S-Adenosyl-L-methionine + NADPH -> H+ + P-Cresol + L-Methionine + 5'-Deoxyadenosine + NADP+ + Dehydroglycine  (cytoplasm)
   Genes: fig|222.448.peg.5123
   Rhea 26361, 26363; MetaNetX MNXR104993

164. 4-Hydroxy-L-threonine kinase (4HTHRK), EC 2.7.1
   ATP + 4-Hydroxy-L-threonine -> H+ + ADP + O-Phospho-4-hydroxy-L-threonine  (cytoplasm)
   Rhea 28788, 28790; MetaNetX MNXR95023

165. NAD nucleosidase (NADN), EC 3.5.1.-, 3.2.2.5, 3.2.2.6
   NAD+ + H2O -> H+ + ADPribose + Nicotinamide  (cytoplasm)
   Genes: fig|222.448.peg.5140
   Rhea 16304, 16302; KEGG R00102; MetaNetX MNXR101888

166. Nicotinamidase (NNAM), EC 3.5.1.19
   Nicotinamide + H2O -> Ammonium + Nicotinate  (cytoplasm)
   Genes: fig|222.448.peg.4388
   Rhea 14545, 14547; KEGG R01268; MetaNetX MNXR101977

167. Nicotinic acid mononucleotide pyrophosphorylase (NAMNPP), EC 6.3.4.21
   ATP + H2O + 5-Phospho-alpha-D-ribose 1-diphosphate + Nicotinate -> ADP + Phosphate + Diphosphate + Nicotinate D-ribonucleotide  (cytoplasm)
   Genes: fig|222.448.peg.6035
   Rhea 36164, 36163; KEGG R01724; MetaNetX MNXR101909

168. 2-succinyl-6-hydroxy-2,4-cyclohexadiene 1-carboxylate synthase (SHCHCS3), EC 4.2.99.20
   2-succinyl-5-enolpyruvyl-6-hydroxy-3-cyclohexene-1-carboxylate -> 2-Succinyl-6-hydroxy-2,4-cyclohexadiene-1-carboxylate + Pyruvate  (cytoplasm)
   Genes: fig|222.448.peg.6613
   Rhea 25598, 25600; KEGG R08166; MetaNetX MNXR111742

169. O-succinylbenzoate-CoA synthase (SUCBZS), EC 4.2.1.113
   2-Succinyl-6-hydroxy-2,4-cyclohexadiene-1-carboxylate -> O-Succinylbenzoate + H2O  (cytoplasm)
   Genes: fig|222.448.peg.891
   Rhea 10196, 10199; KEGG R04031; MetaNetX MNXR108605

170. Malonyl-CoA methyltransferase (MALCOAMT)
   S-Adenosyl-L-methionine + Malonyl CoA -> Malonyl-CoA methyl ester + S-Adenosyl-L-homocysteine  (cytoplasm)
   Genes: fig|222.448.peg.2895
   Rhea 34900, 34899; MetaNetX MNXR101337

171. 3-Oxo-glutaryl-[ACP] methyl ester synthase (OGMEACPS)
   H+ + Malonyl-CoA methyl ester + Malonyl-[acyl-carrier protein] -> 3-Oxo-glutaryl-[acyl-carrier protein] methyl ester + CoA + CO2  (cytoplasm)
   Genes: fig|222.448.peg.6060
   MetaNetX MNXR102161

172. 3-Oxo-glutaryl-[ACP] methyl ester reductase (OGMEACPR)
   H+ + 3-Oxo-glutaryl-[acyl-carrier protein] methyl ester + NADPH -> 3-Hydroxyglutaryl-[acyl-carrier protein] methyl ester + NADP+  (cytoplasm)
   Genes: fig|222.448.peg.6062
   MetaNetX MNXR102160

173. 3-Oxo-glutaryl-[ACP] methyl ester dehydratase (OGMEACPD), EC 4.2.1.59
   3-Hydroxyglutaryl-[acyl-carrier protein] methyl ester -> Enoylglutaryl-[acyl-carrier protein] methyl ester + H2O  (cytoplasm)
   Genes: fig|222.448.peg.289 or fig|222.448.peg.714
   KEGG R10117; MetaNetX MNXR102159

174. Enoylglutaryl-[ACP] methyl ester reductase (EGMEACPR), EC 1.3.1.10
   H+ + Enoylglutaryl-[acyl-carrier protein] methyl ester + NADPH -> Glutaryl-[acyl-carrier protein] methyl ester + NADP+  (cytoplasm)
   Genes: fig|222.448.peg.3230
   KEGG R10118; MetaNetX MNXR97906

175. 3-Oxo-pimeloyl-[ACP] methyl ester synthase (OPMEACPS)
   H+ + Glutaryl-[acyl-carrier protein] methyl ester + Malonyl-[acyl-carrier protein] -> 3-Oxo-pimeloyl-[acyl-carrier protein] methyl ester + CO2 + Acyl carrier protein  (cytoplasm)
   Genes: fig|222.448.peg.6064
   MetaNetX MNXR102208

176. 3-Oxo-pimeloyl-[ACP] methyl ester reductase (OPMEACPR)
   H+ + 3-Oxo-pimeloyl-[acyl-carrier protein] methyl ester + NADPH -> 3-Hydroxypimeloyl-[acyl-carrier protein] methyl ester + NADP+  (cytoplasm)
   Genes: fig|222.448.peg.6062
   MetaNetX MNXR102207

177. 3-Oxo-pimeloyl-[ACP] methyl ester dehydratase (OPMEACPD), EC 4.2.1.59
   3-Hydroxypimeloyl-[acyl-carrier protein] methyl ester -> Enoylpimeloyl-[acyl-carrier protein] methyl ester + H2O  (cytoplasm)
   Genes: fig|222.448.peg.289 or fig|222.448.peg.714
   KEGG R10121; MetaNetX MNXR102206

178. Enoylpimeloyl-[ACP] methyl ester reductase (EPMEACPR), EC 1.3.1.10
   H+ + Enoylpimeloyl-[acyl-carrier protein] methyl ester + NADPH -> Pimeloyl-[acyl-carrier protein] methyl ester + NADP+  (cytoplasm)
   Genes: fig|222.448.peg.3230
   KEGG R10122; MetaNetX MNXR97945

179. Pimeloyl-[ACP] methyl ester esterase (PMEACPE), EC 3.1.1.85
   Pimeloyl-[acyl-carrier protein] methyl ester + H2O -> Pimeloyl-[acyl-carrier protein] + Methanol  (cytoplasm)
   Genes: fig|222.448.peg.2894
   KEGG R09725; MetaNetX MNXR103041

180. 4-amino-2-methyl-5-phosphomethylpyrimidine synthetase (AMPMS2)
   NAD+ + 5-amino-1-(5-phospho-D-ribosyl)imidazole + H2O -> 3 H+ + 4-Amino-2-methyl-5-phosphomethylpyrimidine + NADH + 2 Formate  (cytoplasm)
   Genes: fig|222.448.peg.4087
   MetaNetX MNXR142626

181. L-aspartate oxidase (ASPO6), EC 1.4.3.16
   L-Aspartate + O2 -> H+ + Hydrogen peroxide + Iminoaspartate  (cytoplasm)
   Genes: fig|222.448.peg.4852
   Rhea 25879, 25878; KEGG R00481; MetaNetX MNXR96094

182. Quinolinate synthase (QULNS), EC 2.5.1.72
   Dihydroxyacetone phosphate + Iminoaspartate -> Quinolinate + Phosphate + 2 H2O  (cytoplasm)
   Genes: fig|222.448.peg.4853
   Rhea 25889, 25891; KEGG R04292; MetaNetX MNXR103400

183. Nicotinate-nucleotide diphosphorylase (carboxylating) (NNDPR), EC 2.4.2.19
   2 H+ + Quinolinate + 5-Phospho-alpha-D-ribose 1-diphosphate -> Diphosphate + Nicotinate D-ribonucleotide + CO2  (cytoplasm)
   Genes: fig|222.448.peg.5393
   Rhea 12735, 12733; KEGG R03348; MetaNetX MNXR101980

184. L-aspartate oxidase (ASPO5), EC 1.5.99
   L-Aspartate + Fumarate -> H+ + Iminoaspartate + Succinate  (cytoplasm)
   Genes: fig|222.448.peg.4852
   Rhea 30043, 30045; MetaNetX MNXR96093

185. L-aspartate oxidase (ASPO3)
   L-Aspartate + Ubiquinone-8 -> H+ + Ubiquinol-8 + Iminoaspartate  (cytoplasm)
   Genes: fig|222.448.peg.4852
   Rhea 28685, 28686; MetaNetX MNXR96091

186. Biotin sulfoxide reductase (BSORx)
   H+ + NADH + D-biotin d-sulfoxide -> NAD+ + H2O + Biotin  (cytoplasm)
   Genes: fig|222.448.peg.409
   Rhea 30534, 30532; MetaNetX MNXR96325

187. Biotin sulfoxide reductase (BSORy), EC 1.-.-.-
   H+ + NADPH + D-biotin d-sulfoxide -> NADP+ + H2O + Biotin  (cytoplasm)
   Genes: fig|222.448.peg.3543
   Rhea 30538, 30537; KEGG R10127; MetaNetX MNXR96326

188. 3-methyl-2-oxobutanoate hydroxymethyltransferase (MOHMT), EC 2.1.2.11
   3-Methyl-2-oxobutanoate + 5,10-Methylenetetrahydrofolate + H2O -> 5,6,7,8-Tetrahydrofolate + 2-Dehydropantoate  (cytoplasm)
   Genes: fig|222.448.peg.4862
   Rhea 11824, 11827; KEGG R01226; MetaNetX MNXR101702

189. 2-dehydropantoate 2-reductase (DPR), EC 1.1.1.169
   H+ + 2-Dehydropantoate + NADPH -> NADP+ + (R)-Pantoate  (cytoplasm)
   Genes: fig|222.448.peg.4613 or fig|222.448.peg.2456
   Rhea 16233, 16234; KEGG R02472; MetaNetX MNXR97779

190. (L-seryl)adenylate synthase (SERASr)
   H+ + L-Serine + ATP <-> Diphosphate + L-seryl-AMP  (cytoplasm)
   Genes: fig|222.448.peg.2386
   Rhea 28571, 28573; MetaNetX MNXR104332

191. Chorismate pyruvate lyase (CHRPL), EC 4.1.3.40
   Chorismate -> 4-Hydroxybenzoate + Pyruvate  (cytoplasm)
   Genes: fig|222.448.peg.586
   Rhea 16508, 16505; KEGG R01302; MetaNetX MNXR96711